SRR9206142.asm1 (Gibbons-Lab/2021_microbiome_course_data): Glycerophospholipid metabolism
Organism: an organism or community that the file does not name
106 reactions and 18 genes.
The model file names no subsystems; reactions are grouped by the subsystem or pathway that their identifiers have in BiGG, VMH, KEGG or MetaCyc, so a group may be only a fragment of its pathway.

- 2-Acyl-sn-glycero-3-phosphoethanolamine (n-C14:0) + ATP + Tetradecanoate (n-C14:0) → AMP + Phosphatidylethanolamine (ditetradecanoyl, n-C14:0) + Diphosphate in the cytosol. 2-acyl-glycerophospho-ethanolamine acyltransferase (n-C14:0), encoded by k141_64_19 or k141_790_100. MetaNetX MNXR94758.
- 2-Acyl-sn-glycero-3-phosphoethanolamine (n-C16:0) + ATP + Hexadecanoate (n-C16:0) → AMP + Phosphatidylethanolamine (dihexadecanoyl, n-C16:0) + Diphosphate in the cytosol. 2-acyl-glycerophospho-ethanolamine acyltransferase (n-C16:0) (EC 2.3.1.40), encoded by k141_64_19 or k141_790_100. MetaNetX MNXR94760.
- 2-Acyl-sn-glycero-3-phosphoethanolamine (n-C18:0) + ATP + Octadecanoate (n-C18:0) → AMP + Phosphatidylethanolamine (dioctadecanoyl, n-C18:0) + Diphosphate in the cytosol. 2-acyl-glycerophospho-ethanolamine acyltransferase (n-C18:0) (EC 2.3.1.40), encoded by k141_64_19 or k141_790_100. MetaNetX MNXR94762.
- 2-Acyl-sn-glycero-3-phosphoethanolamine (n-C18:1) + ATP + Octadecenoate (n-C18:1) → AMP + Phosphatidylethanolamine (dioctadec-11-enoyl, n-C18:1) + Diphosphate in the cytosol. 2-acyl-glycerophospho-ethanolamine acyltransferase (n-C18:1), encoded by k141_64_19 or k141_790_100. MetaNetX MNXR94763.
- 2-Acyl-sn-glycero-3-phosphoglycerol (n-C16:0) + ATP + Hexadecanoate (n-C16:0) → AMP + Phosphatidylglycerol (dihexadecanoyl, n-C16:0) + Diphosphate in the cytosol. 2-acyl-glycerophospho-glycerol acyltransferase (n-C16:0), encoded by k141_64_19 or k141_790_100. MetaNetX MNXR94774.
- 2 Phosphatidylglycerol (dihexadecanoyl, n-C16:0) ⇌ Cardiolipin (tetrahexadecanoyl, n-C16:0) + Glycerol in the cytosol. Cardiolipin synthase (n-C16:0), encoded by k141_931_12. MetaNetX MNXR96784.
- CDP-1,2-dihexadecanoylglycerol + Phosphatidylglycerol (dihexadecanoyl, n-C16:0) ⇌ Cardiolipin (tetrahexadecanoyl, n-C16:0) + CMP + H+ in the cytosol. CLS, no gene assigned.
- 2-Acyl-sn-glycero-3-phosphoglycerol (n-C18:1) + ATP + Octadecenoate (n-C18:1) → AMP + Phosphatidylglycerol (dioctadec-11-enoyl, n-C18:1) + Diphosphate in the cytosol. 2-acyl-glycerophospho-glycerol acyltransferase (n-C18:1), encoded by k141_64_19 or k141_790_100. MetaNetX MNXR94777.
- Dodecanoyl-ACP (n-C12:0ACP) + H+ + Phosphate → Acyl carrier protein + Dodecanoly-phosphate (n-C12:0) in the cytosol. Acyl-(acyl carrier protein):phosphate acyltransferase (C12:0), encoded by k141_3037_67. MetaNetX MNXR95395.
- Dodecanoly-phosphate (n-C12:0) + Glycerol 3-phosphate → 1-dodecanoyl-sn-glycerol 3-phosphate + H+ + Phosphate in the cytosol. Acyl-phosphate:glycerol-3-phosphate acyltransferase (C12:0), no gene assigned. MetaNetX MNXR95869.
- 1-dodecanoyl-sn-glycerol 3-phosphate + Dodecanoyl-ACP (n-C12:0ACP) → Acyl carrier protein + 1,2-didodecanoyl-sn-glycerol 3-phosphate in the cytosol. 1-tetradecanoyl-sn-glycerol 3-phosphate O-acyltransferase (n-C12:0) (EC 2.3.1.51), encoded by k141_860_64. MetaNetX MNXR95558.
- CTP + H+ + 1,2-didodecanoyl-sn-glycerol 3-phosphate → CDP-1,2-didodecanoylglycerol + Diphosphate in the cytosol. CDP-diacylglycerol synthetase (n-C12:0) (EC 2.7.7.41), encoded by k141_2072_18 or k141_2096_62. MetaNetX MNXR97154.
- CDP-1,2-didodecanoylglycerol + Glycerol 3-phosphate → CMP + H+ + Phosphatidylglycerophosphate (didodecanoyl, n-C12:0) in the cytosol. Phosphatidylglycerol synthase (n-C12:0) (EC 2.7.8.5), no gene assigned. MetaNetX MNXR102589.
- H2O + Phosphatidylglycerophosphate (didodecanoyl, n-C12:0) → Phosphatidylglycerol (didodecanoyl, n-C12:0) + Phosphate in the cytosol. Phosphatidylglycerol phosphate phosphatase (n-C14:0) (EC 3.1.3.27), encoded by k141_1356_58 or k141_920_1. MetaNetX MNXR102560.
- CDP-1,2-didodecanoylglycerol + L-Serine → CMP + H+ + Phosphatidylserine (didodecanoyl, n-C12:0) in the cytosol. Phosphatidylserine syntase (n-C12:0) (EC 2.7.8.8), encoded by k141_64_87. MetaNetX MNXR103266.
- H+ + Phosphatidylserine (didodecanoyl, n-C12:0) → CO2 + Phosphatidylethanolamine (didodecanoyl, n-C12:0) in the cytosol. Phosphatidylserine decarboxylase (n-C12:0) (EC 4.1.1.65), encoded by k141_64_86. MetaNetX MNXR103229.
- H+ + Phosphate + Cis-tetradec-7-enoyl-[acyl-carrier protein] (n-C14:1) → Acyl carrier protein + Tetradecanoyl-phosphate (n-C14:1) in the cytosol. Acyl-(acyl carrier protein):phosphate acyltransferase (C14:1), encoded by k141_3037_67. MetaNetX MNXR95397.
- H2O + Tetradecanoyl-phosphate (n-C14:1) → 2 H+ + Phosphate + Tetradecenoate (n-C14:1) in the cytosol. Acylphosphatase (C14:1), no gene assigned. MetaNetX MNXR95878.
- 2-Acyl-sn-glycero-3-phosphoethanolamine (n-C14:1) + ATP + Tetradecenoate (n-C14:1) → AMP + Phosphatidylethanolamine (ditetradec-7-enoyl, n-C14:1) + Diphosphate in the cytosol. 2-acyl-glycerophospho-ethanolamine acyltransferase (n-C14:1), encoded by k141_64_19 or k141_790_100. MetaNetX MNXR94759.
- 2-Acyl-sn-glycero-3-phosphoglycerol (n-C14:1) + ATP + Tetradecenoate (n-C14:1) → AMP + Phosphatidylglycerol (ditetradec-7-enoyl, n-C14:1) + Diphosphate in the cytosol. 2-acyl-glycerophospho-glycerol acyltransferase (n-C14:1), encoded by k141_64_19 or k141_790_100. MetaNetX MNXR94773.
- H+ + Cis-hexadec-9-enoyl-[acyl-carrier protein] (n-C16:1) + Phosphate → Acyl carrier protein + Hexadecanoyl-phosphate (n-C16:1) in the cytosol. Acyl-(acyl carrier protein):phosphate acyltransferase (C16:1), encoded by k141_3037_67. MetaNetX MNXR95399.
- H2O + Hexadecanoyl-phosphate (n-C16:1) → 2 H+ + Hexadecenoate (n-C16:1) + Phosphate in the cytosol. Acylphosphatase (C16:1), no gene assigned. MetaNetX MNXR95880.
- 2-Acyl-sn-glycero-3-phosphoethanolamine (n-C16:1) + ATP + Hexadecenoate (n-C16:1) → AMP + Phosphatidylethanolamine (dihexadec-9enoyl, n-C16:1) + Diphosphate in the cytosol. 2-acyl-glycerophospho-ethanolamine acyltransferase (n-C16:1), encoded by k141_64_19 or k141_790_100. MetaNetX MNXR94761.
- 2-Acyl-sn-glycero-3-phosphoglycerol (n-C16:1) + ATP + Hexadecenoate (n-C16:1) → AMP + Phosphatidylglycerol (dihexadec-9-enoyl, n-C16:1) + Diphosphate in the cytosol. 2-acyl-glycerophospho-glycerol acyltransferase (n-C16:1), encoded by k141_64_19 or k141_790_100. MetaNetX MNXR94775.
- 1,2-Diacyl-sn-glycerol (didodecanoyl, n-C12:0) + ATP → ADP + H+ + 1,2-didodecanoyl-sn-glycerol 3-phosphate in the cytosol. Diacylglycerol kinase (n-C12:0), no gene assigned. MetaNetX MNXR97091.
- 1,2-Diacyl-sn-glycerol (ditetradecanoyl, n-C14:0) + ATP → ADP + H+ + 1,2-ditetradecanoyl-sn-glycerol 3-phosphate in the cytosol. Diacylglycerol kinase (n-C14:0), no gene assigned. MetaNetX MNXR97092.
- CTP + H+ + 1,2-ditetradecanoyl-sn-glycerol 3-phosphate → CDP-1,2-ditetradecanoylglycerol + Diphosphate in the cytosol. CDP-diacylglycerol synthetase (n-C14:0) (EC 2.7.7.41), encoded by k141_2072_18 or k141_2096_62. MetaNetX MNXR97155.
- CDP-1,2-ditetradecanoylglycerol + Glycerol 3-phosphate → CMP + H+ + Phosphatidylglycerophosphate (ditetradecanoyl, n-C14:0) in the cytosol. Phosphatidylglycerol synthase (n-C14:0), no gene assigned. MetaNetX MNXR102590.
- H2O + Phosphatidylglycerophosphate (ditetradecanoyl, n-C14:0) → Phosphatidylglycerol (ditetradecanoyl, n-C14:0) + Phosphate in the cytosol. Phosphatidylglycerol phosphate phosphatase (n-C14:0), encoded by k141_1356_58 or k141_920_1. MetaNetX MNXR102561.
- 1,2-Diacyl-sn-glycerol (ditetradec-7-enoyl, n-C14:1) + ATP → ADP + H+ + 1,2-ditetradec-7-enoyl-sn-glycerol 3-phosphate in the cytosol. Diacylglycerol kinase (n-C14:1), no gene assigned. MetaNetX MNXR97093.
- CTP + H+ + 1,2-ditetradec-7-enoyl-sn-glycerol 3-phosphate → CDP-1,2-ditetradec-7-enoylglycerol + Diphosphate in the cytosol. CDP-diacylglycerol synthetase (n-C14:1) (EC 2.7.7.41), encoded by k141_2072_18 or k141_2096_62. MetaNetX MNXR97156.
- CDP-1,2-ditetradec-7-enoylglycerol + Glycerol 3-phosphate → CMP + H+ + Phosphatidylglycerophosphate (ditetradec-7-enoyl, n-C14:1) in the cytosol. Phosphatidylglycerol synthase (n-C14:1), no gene assigned. MetaNetX MNXR102591.
- H2O + Phosphatidylglycerophosphate (ditetradec-7-enoyl, n-C14:1) → Phosphatidylglycerol (ditetradec-7-enoyl, n-C14:1) + Phosphate in the cytosol. Phosphatidylglycerol phosphate phosphatase (n-C14:1), encoded by k141_1356_58 or k141_920_1. MetaNetX MNXR102562.
- CDP-1,2-ditetradec-7-enoylglycerol + L-Serine → CMP + H+ + Phosphatidylserine (ditetradec-7-enoyl, n-C14:1) in the cytosol. Phosphatidylserine syntase (n-C14:1), encoded by k141_64_87. MetaNetX MNXR103268.
- H+ + Phosphatidylserine (ditetradec-7-enoyl, n-C14:1) → CO2 + Phosphatidylethanolamine (ditetradec-7-enoyl, n-C14:1) in the cytosol. Phosphatidylserine decarboxylase (n-C14:1), encoded by k141_64_86. MetaNetX MNXR103231.
- 1,2-Diacyl-sn-glycerol (dihexadecanoyl, n-C16:0) + ATP → ADP + H+ + 1,2-dihexadecanoyl-sn-glycerol 3-phosphate in the cytosol. Diacylglycerol kinase (n-C16:0) (EC 2.7.1.107), no gene assigned. MetaNetX MNXR97094.
- CTP + H+ + 1,2-dihexadecanoyl-sn-glycerol 3-phosphate → CDP-1,2-dihexadecanoylglycerol + Diphosphate in the cytosol. CDP-diacylglycerol synthetase (n-C16:0) (EC 2.7.7.41), encoded by k141_2072_18 or k141_2096_62. MetaNetX MNXR97157.
- CDP-1,2-dihexadecanoylglycerol + Glycerol 3-phosphate → CMP + H+ + Phosphatidylglycerophosphate (dihexadecanoyl, n-C16:0) in the cytosol. Phosphatidylglycerol synthase (n-C16:0) (EC 2.7.8.5), encoded by k141_1356_60. MetaNetX MNXR102592.
- H2O + Phosphatidylglycerophosphate (dihexadecanoyl, n-C16:0) → Phosphatidylglycerol (dihexadecanoyl, n-C16:0) + Phosphate in the cytosol. Phosphatidylglycerol phosphate phosphatase (n-C16:0) (EC 3.1.3.27), encoded by k141_1356_58 or k141_920_1. MetaNetX MNXR102563.
- 1,2-Diacyl-sn-glycerol (dihexadec-9-enoyl, n-C16:1) + ATP → ADP + H+ + 1,2-dihexadec-9-enoyl-sn-glycerol 3-phosphate in the cytosol. Diacylglycerol kinase (n-C16:1), no gene assigned. MetaNetX MNXR97097.
- CTP + H+ + 1,2-dihexadec-9-enoyl-sn-glycerol 3-phosphate → CDP-1,2-dihexadec-9-enoylglycerol + Diphosphate in the cytosol. CDP-diacylglycerol synthetase (n-C16:1) (EC 2.7.7.41), encoded by k141_2072_18 or k141_2096_62. MetaNetX MNXR97159.
- CDP-1,2-dihexadec-9-enoylglycerol + Glycerol 3-phosphate → CMP + H+ + Phosphatidylglycerophosphate (dihexadec-9-enoyl, n-C16:1) in the cytosol. Phosphatidylglycerol synthase (n-C16:1) (EC 2.7.8.5), no gene assigned. MetaNetX MNXR102594.
- H2O + Phosphatidylglycerophosphate (dihexadec-9-enoyl, n-C16:1) → Phosphatidylglycerol (dihexadec-9-enoyl, n-C16:1) + Phosphate in the cytosol. Phosphatidylglycerol phosphate phosphatase (n-C16:1) (EC 3.1.3.27), encoded by k141_1356_58 or k141_920_1. MetaNetX MNXR102565.
- CDP-1,2-dihexadec-9-enoylglycerol + L-Serine → CMP + H+ + Phosphatidylserine (dihexadec-9-enoyl, n-C16:1) in the cytosol. Phosphatidylserine syntase (n-C16:1) (EC 2.7.8.8), encoded by k141_64_87. MetaNetX MNXR103270.
- H+ + Phosphatidylserine (dihexadec-9-enoyl, n-C16:1) → CO2 + Phosphatidylethanolamine (dihexadec-9enoyl, n-C16:1) in the cytosol. Phosphatidylserine decarboxylase (n-C16:1) (EC 4.1.1.65), encoded by k141_64_86. MetaNetX MNXR103233.
- 1,2-Diacyl-sn-glycerol (dioctadecanoyl, n-C18:0) + ATP → ADP + H+ + 1,2-dioctadecanoyl-sn-glycerol 3-phosphate in the cytosol. Diacylglycerol kinase (n-C18:0), no gene assigned. MetaNetX MNXR97098.
- CTP + H+ + 1,2-dioctadecanoyl-sn-glycerol 3-phosphate → CDP-1,2-dioctadecanoylglycerol + Diphosphate in the cytosol. CDP-diacylglycerol synthetase (n-C18:0) (EC 2.7.7.41), encoded by k141_2072_18 or k141_2096_62. MetaNetX MNXR97160.
- CDP-1,2-dioctadecanoylglycerol + Glycerol 3-phosphate → CMP + H+ + Phosphatidylglycerophosphate (dioctadecanoyl, n-C18:0) in the cytosol. Phosphatidylglycerol synthase (n-C18:0) (EC 2.7.8.5), no gene assigned. MetaNetX MNXR102595.
- H2O + Phosphatidylglycerophosphate (dioctadecanoyl, n-C18:0) → Phosphatidylglycerol (dioctadecanoyl, n-C18:0) + Phosphate in the cytosol. Phosphatidylglycerol phosphate phosphatase (n-C18:0) (EC 3.1.3.27), encoded by k141_1356_58 or k141_920_1. MetaNetX MNXR102566.
- 1,2-Diacyl-sn-glycerol (dioctadec-11-enoyl, n-C18:1) + ATP → ADP + H+ + 1,2-dioctadec-11-enoyl-sn-glycerol 3-phosphate in the cytosol. Diacylglycerol kinase (n-C18:1), no gene assigned. MetaNetX MNXR97100.
- CTP + H+ + 1,2-dioctadec-11-enoyl-sn-glycerol 3-phosphate → CDP-1,2-dioctadec-11-enoylglycerol + Diphosphate in the cytosol. CDP-diacylglycerol synthetase (n-C18:1) (EC 2.7.7.41), encoded by k141_2072_18 or k141_2096_62. MetaNetX MNXR97161.
- CDP-1,2-dioctadec-11-enoylglycerol + Glycerol 3-phosphate → CMP + H+ + Phosphatidylglycerophosphate (dioctadec-11-enoyl, n-C18:1) in the cytosol. Phosphatidylglycerol synthase (n-C18:1) (EC 2.7.8.5), no gene assigned. MetaNetX MNXR102596.
- H2O + Phosphatidylglycerophosphate (dioctadec-11-enoyl, n-C18:1) → Phosphatidylglycerol (dioctadec-11-enoyl, n-C18:1) + Phosphate in the cytosol. Phosphatidylglycerol phosphate phosphatase (n-C18:1) (EC 3.1.3.27), encoded by k141_1356_58 or k141_920_1. MetaNetX MNXR102567.
- Dihydroxyacetone phosphate + H+ + Nicotinamide adenine dinucleotide - reduced ⇌ Glycerol 3-phosphate + Nicotinamide adenine dinucleotide in the cytosol. Glycerol 3 phosphate dehydrogenase  NAD (EC 1.1.1.8, 1.1.1.94), encoded by k141_1631_50 or k141_2933_1. Rhea 11092, 11093; KEGG R00842; MetaNetX MNXR99876.
- Dodecanoyl-ACP (n-C12:0ACP) + Glycerol 3-phosphate → 1-dodecanoyl-sn-glycerol 3-phosphate + Acyl carrier protein in the cytosol. Glycerol-3-phosphate acyltransferase (C12:0) (EC 2.3.1.15), encoded by k141_3037_67. MetaNetX MNXR99854.
- Glycerol 3-phosphate + Cis-tetradec-7-enoyl-[acyl-carrier protein] (n-C14:1) → 1-tetradec-7-enoyl-sn-glycerol 3-phosphate + Acyl carrier protein in the cytosol. Glycerol-3-phosphate acyltransferase (C14:1) (EC 2.3.1.15), encoded by k141_3037_67. MetaNetX MNXR99856.
- 1-tetradec-7-enoyl-sn-glycerol 3-phosphate + Cis-tetradec-7-enoyl-[acyl-carrier protein] (n-C14:1) → Acyl carrier protein + 1,2-ditetradec-7-enoyl-sn-glycerol 3-phosphate in the cytosol. 1-tetradec-7-enoyl-sn-glycerol 3-phosphate O-acyltransferase (n-C14:1) (EC 2.3.1.51), encoded by k141_860_64. MetaNetX MNXR95560.
- Glycerol 3-phosphate + Cis-hexadec-9-enoyl-[acyl-carrier protein] (n-C16:1) → 1-hexadec-9-enoyl-sn-glycerol 3-phosphate + Acyl carrier protein in the cytosol. Glycerol-3-phosphate acyltransferase (C16:1) (EC 2.3.1.15), encoded by k141_3037_67. MetaNetX MNXR99859.
- 1-hexadec-9-enoyl-sn-glycerol 3-phosphate + Cis-hexadec-9-enoyl-[acyl-carrier protein] (n-C16:1) → Acyl carrier protein + 1,2-dihexadec-9-enoyl-sn-glycerol 3-phosphate in the cytosol. 1-hexadec-7-enoyl-sn-glycerol 3-phosphate O-acyltransferase (n-C16:1) (EC 2.3.1.51), encoded by k141_860_64. MetaNetX MNXR95564.
- 2-Acyl-sn-glycero-3-phosphoethanolamine (n-C12:0) + H2O → Dodecanoate (n-C12:0) + Sn-Glycero-3-phosphoethanolamine + H+ in the cytosol. Lysophospholipase L2 (2-acylglycerophosphoethanolamine, n-C12:0), no gene assigned. MetaNetX MNXR101183.
- 2-Acyl-sn-glycero-3-phosphoethanolamine (n-C12:0) + ATP + Dodecanoate (n-C12:0) → AMP + Phosphatidylethanolamine (didodecanoyl, n-C12:0) + Diphosphate in the cytosol. 2-acyl-glycerophospho-ethanolamine acyltransferase (n-C12:0), encoded by k141_64_19 or k141_790_100. MetaNetX MNXR94757.
- 2-Acyl-sn-glycero-3-phosphoglycerol (n-C12:0) + ATP + Dodecanoate (n-C12:0) → AMP + Phosphatidylglycerol (didodecanoyl, n-C12:0) + Diphosphate in the cytosol. 2-acyl-glycerophospho-glycerol acyltransferase (n-C12:0), encoded by k141_64_19 or k141_790_100. MetaNetX MNXR94771.
- Sn-Glycero-3-phosphoethanolamine + H2O → Ethanolamine + Glycerol 3-phosphate + H+ in the cytosol. Glycerophosphodiester phosphodiesterase (Glycerophosphoethanolamine) (EC 3.1.4.2, 3.1.4.46), encoded by k141_1658_6 or k141_2862_31 or k141_860_29. Rhea 29319, 29320; KEGG R01470; MetaNetX MNXR100411.
- 2-Acyl-sn-glycero-3-phosphoethanolamine (n-C14:1) + H2O → Sn-Glycero-3-phosphoethanolamine + H+ + Tetradecenoate (n-C14:1) in the cytosol. Lysophospholipase L2 (2-acylglycerophosphoethanolamine, n-C14:1), no gene assigned. MetaNetX MNXR101185.
- 2-Acyl-sn-glycero-3-phosphoethanolamine (n-C16:1) + H2O → Sn-Glycero-3-phosphoethanolamine + H+ + Hexadecenoate (n-C16:1) in the cytosol. Lysophospholipase L2 (2-acylglycerophosphoethanolamine, n-C16:1), no gene assigned. MetaNetX MNXR101187.
- 2-Acyl-sn-glycero-3-phosphoglycerol (n-C12:0) + H2O → Dodecanoate (n-C12:0) + Glycerophosphoglycerol + H+ in the cytosol. Lysophospholipase L2 (2-acylglycerophosphoglycerol, n-C12:0), no gene assigned. MetaNetX MNXR101190.
- Glycerophosphoglycerol + H2O → Glycerol 3-phosphate + Glycerol + H+ in the cytosol. Glycerophosphodiester phosphodiesterase (Glycerophosphoglycerol) (EC 3.1.4.46), encoded by k141_1658_6 or k141_2862_31. MetaNetX MNXR100413.
- H2O + Phosphatidylglycerophosphate (didodecanoyl, n-C12:0) → Phosphatidylglycerol (didodecanoyl, n-C12:0) + Phosphate in the periplasm. Phosphatidylglycerol phosphate phosphatase (periplasm, n-C14:0) (EC 3.1.3.27), encoded by k141_1356_58 or k141_920_1. MetaNetX MNXR102560.
- 2 Phosphatidylglycerol (didodecanoyl, n-C12:0) ⇌ Cardiolipin (tetradodecanoyl, n-C12:0) + Glycerol in the periplasm. Cardiolipin synthase (periplasmic, n-C12:0), encoded by k141_1964_135 or k141_931_12. MetaNetX MNXR96781.
- Cardiolipin (tetradodecanoyl, n-C12:0) + H2O → H+ + 1,2-didodecanoyl-sn-glycerol 3-phosphate + Phosphatidylglycerol (didodecanoyl, n-C12:0) in the periplasm. Cardiolipin hydrolase (periplasm, n-C12:0), no gene assigned. MetaNetX MNXR96774.
- H2O + 1,2-didodecanoyl-sn-glycerol 3-phosphate → 1,2-Diacyl-sn-glycerol (didodecanoyl, n-C12:0) + Phosphate in the periplasm. Phosphatidate phosphatase (periplasmic, n-C12:0), no gene assigned. MetaNetX MNXR102347.
- H2O + Phosphatidylglycerol (didodecanoyl, n-C12:0) → 2-Acyl-sn-glycero-3-phosphoglycerol (n-C12:0) + Dodecanoate (n-C12:0) + H+ in the periplasm. Phospholipase A1 (phosphatidylglycerol, n-C12:0) (periplasm), no gene assigned. MetaNetX MNXR102981.
- 2 Phosphatidylglycerol (ditetradecanoyl, n-C14:0) ⇌ Cardiolipin (tetratetradecanoyl, n-C14:0) + Glycerol in the periplasm. Cardiolipin synthase (periplasmic, n-C14:0), encoded by k141_1964_135 or k141_931_12. MetaNetX MNXR96782.
- Cardiolipin (tetratetradecanoyl, n-C14:0) + H2O → H+ + 1,2-ditetradecanoyl-sn-glycerol 3-phosphate + Phosphatidylglycerol (ditetradecanoyl, n-C14:0) in the periplasm. Cardiolipin hydrolase (periplasm, n-C14:0), no gene assigned. MetaNetX MNXR96775.
- H2O + 1,2-ditetradecanoyl-sn-glycerol 3-phosphate → 1,2-Diacyl-sn-glycerol (ditetradecanoyl, n-C14:0) + Phosphate in the periplasm. Phosphatidate phosphatase (periplasmic, n-C14:0), no gene assigned. MetaNetX MNXR102348.
- 2 Phosphatidylglycerol (ditetradec-7-enoyl, n-C14:1) ⇌ Cardiolipin (tetratetradec-7-enoyl, n-C14:1) + Glycerol in the periplasm. Cardiolipin synthase (periplasmic, n-C14:1), encoded by k141_1964_135 or k141_931_12. MetaNetX MNXR96783.
- Cardiolipin (tetratetradec-7-enoyl, n-C14:1) + H2O → H+ + 1,2-ditetradec-7-enoyl-sn-glycerol 3-phosphate + Phosphatidylglycerol (ditetradec-7-enoyl, n-C14:1) in the periplasm. Cardiolipin hydrolase (periplasm, n-C14:1), no gene assigned. MetaNetX MNXR96776.
- H2O + 1,2-ditetradec-7-enoyl-sn-glycerol 3-phosphate → 1,2-Diacyl-sn-glycerol (ditetradec-7-enoyl, n-C14:1) + Phosphate in the periplasm. Phosphatidate phosphatase (periplasmic, n-C14:1), no gene assigned. MetaNetX MNXR102349.
- H2O + Phosphatidylglycerol (ditetradec-7-enoyl, n-C14:1) → 2-Acyl-sn-glycero-3-phosphoglycerol (n-C14:1) + H+ + Tetradecenoate (n-C14:1) in the periplasm. Phospholipase A1 (phosphatidylglycerol, n-C14:1) (periplasm), no gene assigned. MetaNetX MNXR102983.
- 2 Phosphatidylglycerol (dihexadecanoyl, n-C16:0) ⇌ Cardiolipin (tetrahexadecanoyl, n-C16:0) + Glycerol in the periplasm. Cardiolipin synthase (periplasmic, n-C16:0), encoded by k141_1964_135 or k141_931_12. MetaNetX MNXR96784.
- Cardiolipin (tetrahexadecanoyl, n-C16:0) + H2O → H+ + 1,2-dihexadecanoyl-sn-glycerol 3-phosphate + Phosphatidylglycerol (dihexadecanoyl, n-C16:0) in the periplasm. Cardiolipin hydrolase (periplasm, n-C16:0), no gene assigned. MetaNetX MNXR96777.
- H2O + 1,2-dihexadecanoyl-sn-glycerol 3-phosphate → 1,2-Diacyl-sn-glycerol (dihexadecanoyl, n-C16:0) + Phosphate in the periplasm. Phosphatidate phosphatase (periplasmic, n-C16:0) (EC 3.1.3.4), no gene assigned. MetaNetX MNXR102350.
- H2O + Phosphatidylglycerol (dihexadecanoyl, n-C16:0) → 2-Acyl-sn-glycero-3-phosphoglycerol (n-C16:0) + H+ + Hexadecanoate (n-C16:0) in the periplasm. Phospholipase A1 (phosphatidylglycerol, n-C16:0) (periplasm), no gene assigned. MetaNetX MNXR102984.
- 2 Phosphatidylglycerol (dihexadec-9-enoyl, n-C16:1) ⇌ Cardiolipin (tetrahexadec-9-enoyl, n-C16:1) + Glycerol in the periplasm. Cardiolipin synthase (periplasmic, n-C16:1), encoded by k141_1964_135 or k141_931_12. MetaNetX MNXR96786.
- Cardiolipin (tetrahexadec-9-enoyl, n-C16:1) + H2O → H+ + 1,2-dihexadec-9-enoyl-sn-glycerol 3-phosphate + Phosphatidylglycerol (dihexadec-9-enoyl, n-C16:1) in the periplasm. Cardiolipin hydrolase (periplasm, n-C16:1), no gene assigned. MetaNetX MNXR96778.
- H2O + 1,2-dihexadec-9-enoyl-sn-glycerol 3-phosphate → 1,2-Diacyl-sn-glycerol (dihexadec-9-enoyl, n-C16:1) + Phosphate in the periplasm. Phosphatidate phosphatase (periplasmic, n-C16:1), no gene assigned. MetaNetX MNXR102353.
- H2O + Phosphatidylglycerol (dihexadec-9-enoyl, n-C16:1) → 2-Acyl-sn-glycero-3-phosphoglycerol (n-C16:1) + H+ + Hexadecenoate (n-C16:1) in the periplasm. Phospholipase A1 (phosphatidylglycerol, n-C16:1) (periplasm), no gene assigned. MetaNetX MNXR102985.
- 2 Phosphatidylglycerol (dioctadecanoyl, n-C18:0) ⇌ Cardiolipin (tetraoctadecanoyl, n-C18:0) + Glycerol in the periplasm. Cardiolipin synthase (periplasmic, n-C18:0), encoded by k141_1964_135 or k141_931_12. MetaNetX MNXR96787.
- Cardiolipin (tetraoctadecanoyl, n-C18:0) + H2O → H+ + 1,2-dioctadecanoyl-sn-glycerol 3-phosphate + Phosphatidylglycerol (dioctadecanoyl, n-C18:0) in the periplasm. Cardiolipin hydrolase (periplasm, n-C18:0), no gene assigned. MetaNetX MNXR96779.
- H2O + 1,2-dioctadecanoyl-sn-glycerol 3-phosphate → 1,2-Diacyl-sn-glycerol (dioctadecanoyl, n-C18:0) + Phosphate in the periplasm. Phosphatidate phosphatase (periplasmic, n-C18:0), no gene assigned. MetaNetX MNXR102354.
- 2 Phosphatidylglycerol (dioctadec-11-enoyl, n-C18:1) ⇌ Cardiolipin (tetraoctadec-11-enoyl, n-C18:1) + Glycerol in the periplasm. Cardiolipin synthase (periplasmic, n-C18:1), encoded by k141_1964_135 or k141_931_12. MetaNetX MNXR96788.
- Cardiolipin (tetraoctadec-11-enoyl, n-C18:1) + H2O → H+ + 1,2-dioctadec-11-enoyl-sn-glycerol 3-phosphate + Phosphatidylglycerol (dioctadec-11-enoyl, n-C18:1) in the periplasm. Cardiolipin hydrolase (periplasm, n-C18:1), no gene assigned. MetaNetX MNXR96780.
- H2O + 1,2-dioctadec-11-enoyl-sn-glycerol 3-phosphate → 1,2-Diacyl-sn-glycerol (dioctadec-11-enoyl, n-C18:1) + Phosphate in the periplasm. Phosphatidate phosphatase (periplasmic, n-C18:1), no gene assigned. MetaNetX MNXR102356.
- H2O + Phosphatidylglycerol (dioctadec-11-enoyl, n-C18:1) → 2-Acyl-sn-glycero-3-phosphoglycerol (n-C18:1) + H+ + Vaccenic acid in the periplasm. Phospholipase A1  phosphatidylglycerol  n C181   periplasm, no gene assigned.
- H2O + Phosphatidylglycerophosphate (ditetradecanoyl, n-C14:0) → Phosphatidylglycerol (ditetradecanoyl, n-C14:0) + Phosphate in the periplasm. Phosphatidylglycerol phosphate phosphatase (periplasm, n-C14:0), encoded by k141_1356_58 or k141_920_1. MetaNetX MNXR102561.
- H2O + Phosphatidylglycerophosphate (ditetradec-7-enoyl, n-C14:1) → Phosphatidylglycerol (ditetradec-7-enoyl, n-C14:1) + Phosphate in the periplasm. Phosphatidylglycerol phosphate phosphatase (periplasm, n-C14:1), encoded by k141_1356_58 or k141_920_1. MetaNetX MNXR102562.
- H2O + Phosphatidylglycerophosphate (dihexadecanoyl, n-C16:0) → Phosphatidylglycerol (dihexadecanoyl, n-C16:0) + Phosphate in the periplasm. Phosphatidylglycerol phosphate phosphatase (periplasm, n-C16:0) (EC 3.1.3.27), encoded by k141_1356_58 or k141_920_1. MetaNetX MNXR102563.
- H2O + Phosphatidylglycerophosphate (dihexadec-9-enoyl, n-C16:1) → Phosphatidylglycerol (dihexadec-9-enoyl, n-C16:1) + Phosphate in the periplasm. Phosphatidylglycerol phosphate phosphatase (periplasm, n-C16:1) (EC 3.1.3.27), encoded by k141_1356_58 or k141_920_1. MetaNetX MNXR102565.
- H2O + Phosphatidylglycerophosphate (dioctadecanoyl, n-C18:0) → Phosphatidylglycerol (dioctadecanoyl, n-C18:0) + Phosphate in the periplasm. Phosphatidylglycerol phosphate phosphatase (periplasm, n-C18:0) (EC 3.1.3.27), encoded by k141_1356_58 or k141_920_1. MetaNetX MNXR102566.
- H2O + Phosphatidylglycerophosphate (dioctadec-11-enoyl, n-C18:1) → Phosphatidylglycerol (dioctadec-11-enoyl, n-C18:1) + Phosphate in the periplasm. Phosphatidylglycerol phosphate phosphatase (periplasm, n-C18:1) (EC 3.1.3.27), encoded by k141_1356_58 or k141_920_1. MetaNetX MNXR102567.
- H2O + Phosphatidylethanolamine (didodecanoyl, n-C12:0) → 2-Acyl-sn-glycero-3-phosphoethanolamine (n-C12:0) + Dodecanoate (n-C12:0) + H+ in the periplasm. Phospholipase A1 (phosphatidylethanolamine, n-C12:0) (periplasm), no gene assigned. MetaNetX MNXR102974.
- H2O + Phosphatidylethanolamine (ditetradecanoyl, n-C14:0) → 2-Acyl-sn-glycero-3-phosphoethanolamine (n-C14:0) + H+ + Tetradecanoate (n-C14:0) in the periplasm. Phospholipase A1 (phosphatidylethanolamine, n-C14:0) (periplasm), no gene assigned. MetaNetX MNXR102975.
- H2O + Phosphatidylethanolamine (ditetradec-7-enoyl, n-C14:1) → 2-Acyl-sn-glycero-3-phosphoethanolamine (n-C14:1) + H+ + Tetradecenoate (n-C14:1) in the periplasm. Phospholipase A1 (phosphatidylethanolamine, n-C14:1) (periplasm), no gene assigned. MetaNetX MNXR102976.
- H2O + Phosphatidylethanolamine (dihexadec-9enoyl, n-C16:1) → 2-Acyl-sn-glycero-3-phosphoethanolamine (n-C16:1) + H+ + Hexadecenoate (n-C16:1) in the periplasm. Phospholipase A1 (phosphatidylethanolamine, n-C16:1) (periplasm), no gene assigned. MetaNetX MNXR102978.
- H2O + Phosphatidylethanolamine (dioctadecanoyl, n-C18:0) → 2-Acyl-sn-glycero-3-phosphoethanolamine (n-C18:0) + H+ + Octadecanoate (n-C18:0) in the periplasm. Phospholipase A1 (phosphatidylethanolamine, n-C18:0) (periplasm) (EC 3.1.1.32), no gene assigned. MetaNetX MNXR102979.
- H2O + Phosphatidylethanolamine (dioctadec-11-enoyl, n-C18:1) → 2-Acyl-sn-glycero-3-phosphoethanolamine (n-C18:1) + H+ + Octadecenoate (n-C18:1) in the periplasm. Phospholipase A1 (phosphatidylethanolamine, n-C18:1) (periplasm), no gene assigned. MetaNetX MNXR102980.

Genes: k141_64_19, k141_790_100, k141_3037_67, k141_860_64, k141_1964_135, k141_931_12, k141_2072_18, k141_2096_62, k141_1631_50, k141_2933_1, k141_1658_6, k141_2862_31, k141_860_29, k141_1356_58, k141_920_1, k141_1356_60, k141_64_86, k141_64_87